One subsystem of Onthocola_B_stercoravium_corn_gapFilled_adapted (ParkinsonLab/Chicken_microbiome), a genome-scale metabolic model of an organism or community that the file does not name: 3 reactions and 1 gene.

1. 3-Oxopropanoate:NAD+ oxidoreductase (decarboxylating, CoA-acetylating), EC 1.2.1.18
   NAD + CoA + 3-Oxopropanoate → CO2 + NADH + Acetyl-CoA  (cytosol)
   Genes: k141_208_258_1694
   KEGG R00705; MetaNetX MNXR101665

2. 3-Oxopropanoate:NADP+ oxidoreductase (decarboxylating, CoA-acetylating), EC 1.2.1.18
   NADP + CoA + 3-Oxopropanoate → CO2 + NADPH + Acetyl-CoA  (cytosol)
   Genes: k141_208_258_1694
   KEGG R00706; MetaNetX MNXR106650

3. 3-oxopropanoate:NADP+ oxidoreductase (CoA-malonylating), EC 1.2.1.18
   NADP + CoA + 3-Oxopropanoate ⇌ H+ + NADPH + Malonyl-CoA  (cytosol)
   Genes: k141_208_258_1694
   KEGG R00740; MetaNetX MNXR106663

Subsystem: beta-alanine degradation II